A KEGG organism pathway
Organism: Pseudomonas aeruginosa PAO1-VE2 (Prokaryotes > Bacteria > other Gammaproteobacteria > Pseudomonas)
Derived from the reference map by orthology, which does not show that the pathway is active here.

Reaction sequence 1
(1) Betaine => N,N-Dimethylglycine. Betaine + NADH + H+ + Oxygen <=> N,N-Dimethylglycine + NAD+ + Formaldehyde + H2O (R13016, EC 1.14.13.251). Catalysed by glycine betaine monooxygenase A: N296_5596; glycine betaine monooxygenase B: N296_5598.
(2) N,N-Dimethylglycine => Sarcosine. N,N-Dimethylglycine + 2 Oxidized ferredoxin + H2O <=> Sarcosine + Formaldehyde + 2 Reduced ferredoxin + 2 H+ (R13028, EC 1.5.7.3). Catalysed by N,N-dimethylglycine/sarcosine dehydrogenase: N296_5583; N,N-dimethylglycine/sarcosine dehydrogenase ferredoxin subunit: N296_5584; N,N-dimethylglycine/sarcosine catabolism electron transfer flavoprotein subunit alpha: N296_5585; N,N-dimethylglycine/sarcosine catabolism electron transfer flavoprotein subunit beta: N296_5586.
(3) Sarcosine => Glycine. Sarcosine + H2O + Oxygen <=> Glycine + Formaldehyde + Hydrogen peroxide (R00610, EC 1.5.3.1). Catalysed by sarcosine oxidase, subunit alpha: N296_5604; sarcosine oxidase, subunit beta: N296_5602; sarcosine oxidase, subunit delta: N296_5603; sarcosine oxidase, subunit gamma: soxG (N296_5605). Alternatively: Sarcosine + Tetrahydrofolate + Oxygen <=> Glycine + 5,10-Methylenetetrahydrofolate + Hydrogen peroxide (R12967, EC 1.5.3.24). Catalysed by sarcosine oxidase, subunit alpha: N296_5604; sarcosine oxidase, subunit beta: N296_5602; sarcosine oxidase, subunit delta: N296_5603; sarcosine oxidase, subunit gamma: soxG. Alternatively: Sarcosine + 2 Oxidized ferredoxin + H2O <=> Glycine + Formaldehyde + 2 Reduced ferredoxin + 2 H+ (R13029, EC 1.5.7.3). Catalysed by N,N-dimethylglycine/sarcosine dehydrogenase: N296_5583; N,N-dimethylglycine/sarcosine dehydrogenase ferredoxin subunit: N296_5584; N,N-dimethylglycine/sarcosine catabolism electron transfer flavoprotein subunit alpha: N296_5585; N,N-dimethylglycine/sarcosine catabolism electron transfer flavoprotein subunit beta: N296_5586.
(4) Glycine <=> L-Serine. 5,10-Methylenetetrahydrofolate + Glycine + H2O <=> Tetrahydrofolate + L-Serine (R00945, EC 2.1.2.1). Catalysed by glycine hydroxymethyltransferase: N296_2517, glyA2 (N296_4754), N296_5601.
(5) L-Serine => Pyruvate. L-Serine <=> Pyruvate + Ammonia (R00220, EC 4.3.1.17, 4.3.1.19). Catalysed by L-serine dehydratase: N296_2516, N296_5564; threonine dehydratase: ilvA (N296_1366), ilvA (N296_339), N296_878.

Reaction sequence 2
(1) L-Aspartate => 4-Phospho-L-aspartate. ATP + L-Aspartate <=> ADP + 4-Phospho-L-aspartate (R00480, EC 2.7.2.4). Catalysed by aspartate kinase: N296_932.
(2) 4-Phospho-L-aspartate => L-Aspartate 4-semialdehyde. L-Aspartate 4-semialdehyde + Orthophosphate + NADP+ <=> 4-Phospho-L-aspartate + NADPH + H+ (R02291, EC 1.2.1.11). Catalysed by aspartate-semialdehyde dehydrogenase: asd (N296_3226).
(3) L-Aspartate 4-semialdehyde <=> L-Homoserine. L-Homoserine + NAD+ <=> L-Aspartate 4-semialdehyde + NADH + H+ (R01773, EC 1.1.1.3). Catalysed by homoserine dehydrogenase: N296_3860. Alternatively: L-Homoserine + NADP+ <=> L-Aspartate 4-semialdehyde + NADPH + H+ (R01775, EC 1.1.1.3). Catalysed by homoserine dehydrogenase: N296_3860.
(4) L-Homoserine => O-Phospho-L-homoserine. ATP + L-Homoserine <=> ADP + O-Phospho-L-homoserine (R01771, EC 2.7.1.39). Catalysed by phosphoserine / homoserine phosphotransferase: thrH (N296_1805); homoserine kinase type II: thrB (N296_5682).
(5) O-Phospho-L-homoserine => L-Threonine. O-Phospho-L-homoserine + H2O <=> L-Threonine + Orthophosphate (R01466, EC 4.2.3.1). Catalysed by threonine synthase: thrC (N296_3859).

Reaction sequence 3
(1) 3-Phospho-D-glycerate <=> 3-Phosphonooxypyruvate. 3-Phospho-D-glycerate + NAD+ <=> 3-Phosphonooxypyruvate + NADH + H+ (R01513, EC 1.1.1.95). Catalysed by D-3-phosphoglycerate dehydrogenase / 2-oxoglutarate reductase: N296_324.
(2) 3-Phosphonooxypyruvate <=> O-Phospho-L-serine. O-Phospho-L-serine + 2-Oxoglutarate <=> 3-Phosphonooxypyruvate + L-Glutamate (R04173, EC 2.6.1.52). Catalysed by phosphoserine aminotransferase: serC (N296_3278).
(3) O-Phospho-L-serine => L-Serine. O-Phospho-L-serine + H2O <=> L-Serine + Orthophosphate (R00582, EC 3.1.3.3). Catalysed by phosphoserine phosphatase: serB (N296_5132); phosphoserine / homoserine phosphotransferase: thrH.

Reaction sequence 4
(1) Choline => Betaine aldehyde. Choline + Acceptor <=> Betaine aldehyde + Reduced acceptor (R01025, EC 1.1.99.1). Catalysed by choline dehydrogenase: betA (N296_5557).
(2) Betaine aldehyde => Betaine. Betaine aldehyde + NAD+ + H2O <=> Betaine + NADH + 2 H+ (R02565, EC 1.2.1.8). Catalysed by betaine-aldehyde dehydrogenase: betB (N296_5558). Alternatively: Betaine aldehyde + NADP+ + H2O <=> Betaine + NADPH + 2 H+ (R02566, EC 1.2.1.8). Catalysed by betaine-aldehyde dehydrogenase: betB.

Reaction sequence 5
(1) Glycine + Lipoylprotein <=> [Protein]-S8-aminomethyldihydrolipoyllysine + CO2 (R03425, EC 1.4.4.2). Catalysed by glycine cleavage system P protein (glycine dehydrogenase): gcvP (N296_2518), gcvP (N296_5391).
(2) [Protein]-S8-aminomethyldihydrolipoyllysine + Tetrahydrofolate <=> Dihydrolipoylprotein + 5,10-Methylenetetrahydrofolate + Ammonia (R04125, EC 2.1.2.10). Catalysed by glycine cleavage system T protein (aminomethyltransferase): gcvT (N296_2515), gcvT (N296_5393).
(3) Dihydrolipoylprotein => Lipoylprotein. Dihydrolipoylprotein + NAD+ <=> Lipoylprotein + NADH + H+ (R03815, EC 1.8.1.4). Catalysed by dihydrolipoyl dehydrogenase: lpdA (N296_1632), lpdA (N296_2323), lpdA (N296_4998).
(4) From the substrate of step 2: Glycine + Tetrahydrofolate => Ammonia + 5,10-Methylenetetrahydrofolate. Glycine + Tetrahydrofolate + NAD+ <=> 5,10-Methylenetetrahydrofolate + Ammonia + CO2 + NADH + H+ (R01221, EC 1.4.1.27). Catalysed by glycine cleavage system P protein (glycine dehydrogenase): gcvP; dihydrolipoyl dehydrogenase: lpdA; glycine cleavage system T protein (aminomethyltransferase): gcvT; glycine cleavage system H protein: gcvH (N296_2519), N296_4962, gcvH (N296_5392).

Reaction sequence 6
(1) L-Serine + L-Homocysteine => L-Cystathionine. L-Serine + L-Homocysteine <=> L-Cystathionine + H2O (R01290, EC 4.2.1.22). Catalysed by cystathionine beta-synthase: N296_410.
(2) L-Cystathionine <=> L-Cysteine. L-Cystathionine + H2O <=> L-Cysteine + Ammonia + 2-Oxobutanoate (R01001, EC 4.4.1.1). Catalysed by cystathionine gamma-lyase: metC (N296_411).

Further reactions
L-Aspartate 4-semialdehyde => L-2,4-Diaminobutanoate. L-Glutamate + L-Aspartate 4-semialdehyde <=> 2-Oxoglutarate + L-2,4-Diaminobutanoate (R06977, EC 2.6.1.76). Catalysed by diaminobutyrate-2-oxoglutarate transaminase: N296_2485.
L-Threonine <=> Glycine. L-Threonine <=> Glycine + Acetaldehyde (R00751, EC 4.1.2.48). Catalysed by threonine aldolase: ltaE (N296_5599), N296_930.
Aminoacetone => Methylglyoxal. Aminoacetone + H2O + Oxygen <=> Methylglyoxal + Ammonia + Hydrogen peroxide (R02529, EC 1.4.3.4). Catalysed by monoamine oxidase: N296_432.
Glycine <=> L-Allothreonine. L-Allothreonine <=> Glycine + Acetaldehyde (R06171, EC 4.1.2.48). Catalysed by threonine aldolase: ltaE, N296_930.
L-Threonine => 2-Oxobutanoate. L-Threonine <=> 2-Oxobutanoate + Ammonia (R00996, EC 4.3.1.19). Catalysed by threonine dehydratase: ilvA, N296_878.
D-Serine <=> Pyruvate. D-Serine <=> Pyruvate + Ammonia (R00221, EC 4.3.1.18). Catalysed by D-serine dehydratase: dsdA (N296_3476).
L-Serine => L-Cysteine. L-Serine + Hydrogen sulfide <=> L-Cysteine + H2O (R00891, EC 4.2.1.22). Catalysed by cystathionine beta-synthase: N296_410.
L-Serine => Phosphatidylserine. CDP-diacylglycerol + L-Serine <=> CMP + Phosphatidylserine (R01800, EC 2.7.8.8). Catalysed by CDP-diacylglycerol---serine O-phosphatidyltransferase: pssA (N296_4856).
L-Serine => L-Tryptophan. L-Serine + Indoleglycerol phosphate <=> L-Tryptophan + D-Glyceraldehyde 3-phosphate + H2O (R02722, EC 4.2.1.20). Catalysed by tryptophan synthase alpha chain: trpA (N296_36); tryptophan synthase beta chain: trpB (N296_37).
D-Glycerate <=> Hydroxypyruvate. D-Glycerate + NAD+ <=> Hydroxypyruvate + NADH + H+ (R01388, EC 1.1.1.29, 1.1.1.81). Catalysed by glycerate dehydrogenase: N296_4779; glyoxylate/hydroxypyruvate/2-ketogluconate reductase: N296_4025.
D-Glycerate <=> Hydroxypyruvate. D-Glycerate + NADP+ <=> Hydroxypyruvate + NADPH + H+ (R01392, EC 1.1.1.79, 1.1.1.81). Catalysed by glyoxylate/hydroxypyruvate/2-ketogluconate reductase: N296_4025.
D-Glycerate => 2-Phospho-D-glycerate. D-Glycerate + ATP <=> 2-Phospho-D-glycerate + ADP (R08572, EC 2.7.1.165). Catalysed by glycerate 2-kinase: N296_1089; glycerate 2-kinase: N296_1541.
2-Phospho-D-glycerate <=> 3-Phospho-D-glycerate (R01518, EC 5.4.2.12). Catalysed by 2,3-bisphosphoglycerate-independent phosphoglycerate mutase: gpmI (N296_5304).

The pathway described above: Glycine, serine and threonine metabolism - Pseudomonas aeruginosa PAO1-VE2
KEGG pathway paei00260
Class: Metabolism > Amino acid metabolism

Modules complete in this genome
Serine biosynthesis, glycerate-3P => serine (M00020)
Cysteine biosynthesis, homocysteine + serine => cysteine (M00338)
Threonine biosynthesis, aspartate => homoserine => threonine (M00018)
Betaine biosynthesis, choline => betaine (M00555)
Glycine cleavage system (M00621)
Betaine degradation, bacteria, betaine => pyruvate (M00975)
